NAD metabolism in Fusobacterium nucleatum subsp animalis 21 1A
Subsystem of AGORA2 Fusobacterium nucleatum subsp animalis 21 1A, a genome-scale metabolic model of Fusobacterium nucleatum subsp animalis 21 1A, version 2.01. It holds 16 reactions and 18 genes.

- L-aspartate + H2O + O2 => Hydrogen peroxide + Ammonium + Oxaloacetate in the cytosol. L-aspartate oxidase (EC 1.4.3.16), encoded by HMPREF0404_RS07985 or WP_008796149.1.
- L-aspartate + Fumarate => H+ + Iminoaspartate + Succinate in the cytosol. L-aspartate oxidase (EC 1.4.3.16), no gene assigned.
- Dihydroxyacetone phosphate + Iminoaspartate => 2 H2O + phosphate + quinolinate(2-) in the cytosol. quinolinate synthase (EC 4.1.99.-), encoded by 469601.8.1854.peg.
- 2 H+ + 5-Phospho-alpha-D-ribose 1-diphosphate + quinolinate(2-) => CO2 + Nicotinate D-ribonucleotide + Diphosphate in the cytosol. Nicotinate-Nucleotide Diphosphorylase (Carboxylating) (EC 2.4.2.19), encoded by 469601.8.1852.peg.
- ATP + H+ + Nicotinate D-ribonucleotide => Deamino-NAD+ + Diphosphate in the cytosol. Nicotinate-Nucleotide Adenylyltransferase (EC 2.7.7.1, 2.7.7.18), encoded by 469601.8.834_4.peg.
- ATP + Deamino-NAD+ + Ammonium => AMP + H+ + NAD+ + Diphosphate in the cytosol. NAD synthase (nh3) (EC 6.3.1.5, 6.3.5.1), encoded by 469601.8.1292.peg.
- ATP + Deamino-NAD+ + L-glutamine + H2O => AMP + L-glutamate + H+ + NAD+ + Diphosphate in the cytosol. NAD Synthase (Glutamine-Hydrolysing) (EC 6.3.5.1), encoded by WP_008795642.1.
- 5,6-Dimethylbenzimidazole + Nicotinate D-ribonucleotide => N1-(5-Phospho-alpha-D-ribosyl)-5,6-dimethylbenzimidazole + H+ + Nicotinate in the cytosol. Nicotinate-nucleotide dimethylbenzimidazole phosphoribosyltransferase (EC 2.4.2.21), encoded by HMPREF0404_RS04050 or WP_008795575.1.
- H+ + Nicotinate + 5-Phospho-alpha-D-ribose 1-diphosphate => Nicotinate D-ribonucleotide + Diphosphate in the cytosol. NAPRTase (EC 2.4.2.11), encoded by HMPREF0404_RS01845 or WP_008795882.1.
- H+ + Nicotinate + alpha-D-Ribose 1-phosphate <=> Nicotinate D-ribonucleoside + phosphate in the cytosol. nucleotide phosphatase (EC 2.4.2.1), encoded by HMPREF0404_RS01530 or WP_008795919.1.
- L-aspartate + O2 => Hydrogen peroxide + H+ + Iminoaspartate in the cytosol. L-aspartate oxidase (EC 1.4.3.16), encoded by 469601.8.1853.peg.
- ATP + NAD+ => ADP + H+ + NADP+ in the cytosol. NAD Kinase (EC 2.7.1.23), encoded by HMPREF0404_RS06565.
- dTTP + NAD+ => dTDP + H+ + NADP+ in the cytosol. NAD kinase (dTTP) (EC 2.7.1.23), encoded by HMPREF0404_RS06565.
- ATP + H+ + NMN => NAD+ + Diphosphate in the cytosol. nicotinamide-nucleotide adenylyltransferase (EC 2.7.7.1, 2.7.7.18), encoded by WP_008691486.1 or HMPREF0404_RS04910.
- ADP + H+ + NMN => ATP + N-Ribosylnicotinamide in the cytosol. NMN phosphatase (EC 3.1.3.2), encoded by HMPREF0404_RS02890.
- phosphate + N-Ribosylnicotinamide <=> H+ + Nicotinamide + alpha-D-Ribose 1-phosphate in the cytosol. Purine-Nucleoside Phosphorylase (EC 2.4.2.-, 2.4.2.1), encoded by HMPREF0404_RS01530 or WP_008795919.1.

Genes: HMPREF0404_RS07985, WP_008796149.1, 469601.8.1853.peg, HMPREF0404_RS06565, 469601.8.1292.peg, WP_008795642.1, HMPREF0404_RS01845, WP_008795882.1, WP_008691486.1, HMPREF0404_RS04910, HMPREF0404_RS02890, 469601.8.834_4.peg, HMPREF0404_RS04050, WP_008795575.1, 469601.8.1852.peg, HMPREF0404_RS01530, WP_008795919.1, 469601.8.1854.peg